One subsystem of ecoli_but (nlarusstone/cf_fba), a genome-scale metabolic model of Escherichia coli str. K-12 substr. MG1655: 14 reactions and 22 genes.
The model file names no subsystems; reactions are grouped by the subsystem or pathway that their identifiers have in BiGG, VMH, KEGG or MetaCyc, so a group may be only a fragment of its pathway.

- 2-Demethylmenaquinol 8 + Fumarate -> 2-Demethylmenaquinone 8 + Succinate in the cytoplasm. fumarate reductase (EC 1.3.99.1), encoded by frdD [b4151] and frdC [b4152] and frdB [b4153] and frdA [b4154].
- ATP + CoA + Succinate <-> ADP + Phosphate + Succinyl-CoA in the cytoplasm. succinyl-CoA synthetase (ADP-forming) (EC 6.2.1.5), encoded by sucC [b0728] and sucD [b0729].
- Fumarate + H2O <-> L-Malate in the cytoplasm. fumarase (EC 4.2.1.2), encoded by fumA [b1612] or fumB [b4122] or fumC [b1611].
- L-Malate + NAD+ <-> H+ + NADH + Oxaloacetate in the cytoplasm. malate dehydrogenase (EC 1.1.1.299, 1.1.1.37), encoded by mdh [b3236].
- Acetyl-CoA + H2O + Oxaloacetate -> Citrate + CoA + H+ in the cytoplasm. citrate synthase (EC 2.3.3.1, 2.3.3.16, 2.3.3.3), encoded by gltA [b0720].
- Citrate <-> cis-Aconitate + H2O in the cytoplasm. aconitase (half-reaction A, Citrate hydro-lyase) (EC 4.2.1.3), encoded by acnB [b0118] or acnA [b1276].
- cis-Aconitate + H2O <-> Isocitrate in the cytoplasm. aconitase (half-reaction B, Isocitrate hydro-lyase) (EC 4.2.1.3), encoded by acnB [b0118] or acnA [b1276].
- Isocitrate + NADP+ <-> 2-Oxoglutarate + CO2 + NADPH in the cytoplasm. isocitrate dehydrogenase (NADP) (EC 1.1.1.42), encoded by icd [b1136].
- 2-Oxoglutarate + CoA + NAD+ -> CO2 + NADH + Succinyl-CoA in the cytoplasm. 2-Oxogluterate dehydrogenase (EC 1.2.1.52, 1.2.4.2, 1.8.1.4), encoded by lpd [b0116] and sucA [b0726] and sucB [b0727].
- Citrate -> Acetate + Oxaloacetate in the cytoplasm. Citrate lyase (EC 4.1.3.6), encoded by (citF [b0615] and citE [b0616] and citD [b0617]) and citX [b0614].
- L-Malate + O2 <-> Hydrogen peroxide + Oxaloacetate in the cytoplasm. malate oxidase (EC 1.1.5.4), no gene assigned.
- L-Malate + Ubiquinone-8 -> Oxaloacetate + Ubiquinol-8 in the cytoplasm. Malate dehydrogenase (ubiquinone 8 as acceptor), encoded by mqo [b2210].
- L-Malate + Menaquinone 8 -> Menaquinol 8 + Oxaloacetate in the cytoplasm. Malate dehydrogenase (menaquinone 8 as acceptor), encoded by mqo [b2210].
- Fumarate + Menaquinol 8 -> Menaquinone 8 + Succinate in the cytoplasm. fumarate reductase, encoded by frdD [b4151] and frdC [b4152] and frdB [b4153] and frdA [b4154].

Subsystem: Citric Acid Cycle